Transport in an organism or community that the file does not name
Subsystem of MethanothrixSoehngeniiGP6.mdl (vicru93/Community-scale-metabolic-modelling-in-AD), a genome-scale metabolic model of an organism or community that the file does not name. It holds 44 reactions and 52 genes.
The model file names no subsystems; reactions are grouped by the subsystem or pathway that their identifiers have in BiGG, VMH, KEGG or MetaCyc, so a group may be only a fragment of its pathway.

1. Lead (Pb+2) ABC transporter
   H2O [cytosol] + ATP [cytosol] + Pb [cytosol] -> ADP [cytosol] + Phosphate [cytosol] + H+ [cytosol] + Pb [extracellular space]
   Genes: MethanothrixSoehngeniiGP6.CDS.2524 and MethanothrixSoehngeniiGP6.CDS.2156 and MethanothrixSoehngeniiGP6.CDS.19 and MethanothrixSoehngeniiGP6.CDS.1897 and MethanothrixSoehngeniiGP6.CDS.1303 and MethanothrixSoehngeniiGP6.CDS.2319

2. oligopeptide-transporting ATPase, EC 3.6.3.23
   H2O [cytosol] + ATP [cytosol] + L-alanylglycine [extracellular space] -> ADP [cytosol] + Phosphate [cytosol] + H+ [cytosol] + L-alanylglycine [cytosol]
   Genes: MethanothrixSoehngeniiGP6.CDS.924 and MethanothrixSoehngeniiGP6.CDS.924_mRNA

3. Dipeptide transport via ABC system (ala-thr), EC 3.A.1.5.-
   H2O [cytosol] + ATP [cytosol] + ala-L-Thr-L [extracellular space] -> ADP [cytosol] + Phosphate [cytosol] + H+ [cytosol] + ala-L-Thr-L [cytosol]
   Genes: MethanothrixSoehngeniiGP6.CDS.924 and MethanothrixSoehngeniiGP6.CDS.924_mRNA

4. Dipeptide transport via ABC system (ala-glu), EC 3.A.1.5.-
   H2O [cytosol] + ATP [cytosol] + ala-L-glu-L [extracellular space] -> ADP [cytosol] + Phosphate [cytosol] + H+ [cytosol] + ala-L-glu-L [cytosol]
   Genes: MethanothrixSoehngeniiGP6.CDS.924 and MethanothrixSoehngeniiGP6.CDS.924_mRNA

5. Copper transport via ABC system
   H2O [cytosol] + ATP [cytosol] + Cu2+ [extracellular space] -> ADP [cytosol] + Phosphate [cytosol] + Cu2+ [cytosol] + H+ [cytosol]
   Genes: MethanothrixSoehngeniiGP6.CDS.2524 and MethanothrixSoehngeniiGP6.CDS.2156 and MethanothrixSoehngeniiGP6.CDS.19 and MethanothrixSoehngeniiGP6.CDS.1897 and MethanothrixSoehngeniiGP6.CDS.1303 and MethanothrixSoehngeniiGP6.CDS.2319

6. nonpolar-amino-acid-transporting ATPase, EC 3.6.3.22
   H2O [cytosol] + ATP [cytosol] + L-Leucine [extracellular space] -> ADP [cytosol] + Phosphate [cytosol] + H+ [cytosol] + L-Leucine [cytosol]
   Genes: MethanothrixSoehngeniiGP6.CDS.2621_mRNA and MethanothrixSoehngeniiGP6.CDS.2621

7. oligopeptide-transporting ATPase, EC 3.6.3.23
   H2O [cytosol] + ATP [cytosol] + Gly-Met [extracellular space] -> ADP [cytosol] + Phosphate [cytosol] + H+ [cytosol] + Gly-Met [cytosol]
   Genes: MethanothrixSoehngeniiGP6.CDS.924 and MethanothrixSoehngeniiGP6.CDS.924_mRNA

8. phosphate-transporting ATPase, EC 7.3.2.1, 3.6.3.27
   H2O [cytosol] + ATP [cytosol] + Phosphate [extracellular space] -> ADP [cytosol] + 2 Phosphate [cytosol] + H+ [cytosol]
   Genes: MethanothrixSoehngeniiGP6.CDS.1010_mRNA and MethanothrixSoehngeniiGP6.CDS.1460 and MethanothrixSoehngeniiGP6.CDS.1461 and MethanothrixSoehngeniiGP6.CDS.3333 and MethanothrixSoehngeniiGP6.CDS.1010 and MethanothrixSoehngeniiGP6.CDS.1460_mRNA and MethanothrixSoehngeniiGP6.CDS.2231 and MethanothrixSoehngeniiGP6.CDS.523_mRNA and MethanothrixSoehngeniiGP6.CDS.1461_mRNA and MethanothrixSoehngeniiGP6.CDS.3333_mRNA and MethanothrixSoehngeniiGP6.CDS.523 and MethanothrixSoehngeniiGP6.CDS.2231_mRNA

9. oligopeptide-transporting ATPase, EC 3.6.3.23
   H2O [cytosol] + ATP [cytosol] + ala-L-asp-L [extracellular space] -> ADP [cytosol] + Phosphate [cytosol] + H+ [cytosol] + ala-L-asp-L [cytosol]
   Genes: MethanothrixSoehngeniiGP6.CDS.924 and MethanothrixSoehngeniiGP6.CDS.924_mRNA

10. Gly-Phe ABC transporters, EC 3.A.1.5.-
   H2O [cytosol] + ATP [cytosol] + Gly-Phe [extracellular space] -> ADP [cytosol] + Phosphate [cytosol] + H+ [cytosol] + Gly-Phe [cytosol]
   Genes: MethanothrixSoehngeniiGP6.CDS.924 and MethanothrixSoehngeniiGP6.CDS.924_mRNA

11. Gly-Cys ABC transporters, EC 3.A.1.5.-
   H2O [cytosol] + ATP [cytosol] + Gly-Cys [extracellular space] -> ADP [cytosol] + Phosphate [cytosol] + H+ [cytosol] + Gly-Cys [cytosol]
   Genes: MethanothrixSoehngeniiGP6.CDS.2107 and MethanothrixSoehngeniiGP6.CDS.924 and MethanothrixSoehngeniiGP6.CDS.924_mRNA

12. oligopeptide-transporting ATPase, EC 3.6.3.23
   H2O [cytosol] + ATP [cytosol] + Gly-Gln [extracellular space] -> ADP [cytosol] + Phosphate [cytosol] + H+ [cytosol] + Gly-Gln [cytosol]
   Genes: MethanothrixSoehngeniiGP6.CDS.924 and MethanothrixSoehngeniiGP6.CDS.924_mRNA

13. iron (III) dicitrate transport via ABC system
   H2O [cytosol] + ATP [cytosol] + 2 Citrate [extracellular space] + fe3 [extracellular space] -> ADP [cytosol] + Phosphate [cytosol] + H+ [cytosol] + 2 Citrate [cytosol] + fe3 [cytosol]
   Genes: MethanothrixSoehngeniiGP6.CDS.465 and MethanothrixSoehngeniiGP6.CDS.720 and MethanothrixSoehngeniiGP6.CDS.2132_mRNA and MethanothrixSoehngeniiGP6.CDS.648 and MethanothrixSoehngeniiGP6.CDS.465_mRNA and MethanothrixSoehngeniiGP6.CDS.720_mRNA and MethanothrixSoehngeniiGP6.CDS.2132 and MethanothrixSoehngeniiGP6.CDS.648_mRNA

14. ATP phosphohydrolase (vitamin B12-importing), EC 3.6.3.33
   H2O [cytosol] + ATP [cytosol] + Vitamin B12r [extracellular space] -> ADP [cytosol] + Phosphate [cytosol] + H+ [cytosol] + Vitamin B12r [cytosol]
   Genes: MethanothrixSoehngeniiGP6.CDS.917 and MethanothrixSoehngeniiGP6.CDS.917_mRNA and MethanothrixSoehngeniiGP6.CDS.3226_mRNA and MethanothrixSoehngeniiGP6.CDS.3226

15. Gly-Try ABC transporters, EC 3.A.1.5.-
   H2O [cytosol] + ATP [cytosol] + Gly-Tyr [extracellular space] -> ADP [cytosol] + Phosphate [cytosol] + H+ [cytosol] + Gly-Tyr [cytosol]
   Genes: MethanothrixSoehngeniiGP6.CDS.924 and MethanothrixSoehngeniiGP6.CDS.924_mRNA

16. manganese transport in via proton symport, EC 2.A.55.-.-
   Mn2+ [extracellular space] + H+ [extracellular space] -> Mn2+ [cytosol] + H+ [cytosol]
   Genes: MethanothrixSoehngeniiGP6.CDS.2725_mRNA and MethanothrixSoehngeniiGP6.CDS.2725

17. oligopeptide-transporting ATPase, EC 3.6.3.23
   H2O [cytosol] + ATP [cytosol] + Ala-Leu [extracellular space] -> ADP [cytosol] + Phosphate [cytosol] + H+ [cytosol] + Ala-Leu [cytosol]
   Genes: MethanothrixSoehngeniiGP6.CDS.924 and MethanothrixSoehngeniiGP6.CDS.924_mRNA

18. cadminum transport out via antiport
   H+ [extracellular space] + K+ [extracellular space] + Cd2+ [cytosol] <-> H+ [cytosol] + K+ [cytosol] + Cd2+ [extracellular space]
   Genes: MethanothrixSoehngeniiGP6.CDS.294_mRNA and MethanothrixSoehngeniiGP6.CDS.294

19. oligopeptide-transporting ATPase, EC 3.6.3.23
   H2O [cytosol] + ATP [cytosol] + gly-asp-L [extracellular space] -> ADP [cytosol] + Phosphate [cytosol] + H+ [cytosol] + gly-asp-L [cytosol]
   Genes: MethanothrixSoehngeniiGP6.CDS.924 and MethanothrixSoehngeniiGP6.CDS.924_mRNA

20. Fe(III)dicitrate-ABC transport, EC 3.6.3.34
   H2O [cytosol] + ATP [cytosol] + Fe(III)dicitrate [extracellular space] -> ADP [cytosol] + Phosphate [cytosol] + H+ [cytosol] + Fe(III)dicitrate [cytosol]
   Genes: MethanothrixSoehngeniiGP6.CDS.465 and MethanothrixSoehngeniiGP6.CDS.720 and MethanothrixSoehngeniiGP6.CDS.2132_mRNA and MethanothrixSoehngeniiGP6.CDS.648 and MethanothrixSoehngeniiGP6.CDS.465_mRNA and MethanothrixSoehngeniiGP6.CDS.720_mRNA and MethanothrixSoehngeniiGP6.CDS.2132 and MethanothrixSoehngeniiGP6.CDS.648_mRNA

21. phosphate transport in/out via three Na+ symporter, EC 2.A.58.-.-
   Phosphate [extracellular space] + 3 Na+ [extracellular space] -> Phosphate [cytosol] + 3 Na+ [cytosol]
   Genes: MethanothrixSoehngeniiGP6.CDS.2526_mRNA and MethanothrixSoehngeniiGP6.CDS.2526

22. Dipeptide transport via ABC system (gly-pro-L), EC 3.A.1.5.-
   H2O [cytosol] + ATP [cytosol] + gly-pro-L [extracellular space] -> ADP [cytosol] + Phosphate [cytosol] + H+ [cytosol] + gly-pro-L [cytosol]
   Genes: MethanothrixSoehngeniiGP6.CDS.924 and MethanothrixSoehngeniiGP6.CDS.924_mRNA

23. Gly-Leu ABC transporters, EC 3.A.1.5.-
   H2O [cytosol] + ATP [cytosol] + Gly-Leu [extracellular space] -> ADP [cytosol] + Phosphate [cytosol] + H+ [cytosol] + Gly-Leu [cytosol]
   Genes: MethanothrixSoehngeniiGP6.CDS.924 and MethanothrixSoehngeniiGP6.CDS.924_mRNA

24. Vitamin ABC transport
   H2O [cytosol] + ATP [cytosol] + Vitamin B12 [extracellular space] -> ADP [cytosol] + Phosphate [cytosol] + H+ [cytosol] + Vitamin B12 [cytosol]
   Genes: MethanothrixSoehngeniiGP6.CDS.917 and MethanothrixSoehngeniiGP6.CDS.466 and MethanothrixSoehngeniiGP6.CDS.919 and MethanothrixSoehngeniiGP6.CDS.654 and MethanothrixSoehngeniiGP6.CDS.917_mRNA and MethanothrixSoehngeniiGP6.CDS.3226_mRNA and MethanothrixSoehngeniiGP6.CDS.3226 and MethanothrixSoehngeniiGP6.CDS.1074 and MethanothrixSoehngeniiGP6.CDS.649

25. Dipeptide transport via ABC system (gly-glu)
   H2O [cytosol] + ATP [cytosol] + gly-glu-L [extracellular space] -> ADP [cytosol] + Phosphate [cytosol] + H+ [cytosol] + gly-glu-L [cytosol]
   Genes: MethanothrixSoehngeniiGP6.CDS.924 and MethanothrixSoehngeniiGP6.CDS.924_mRNA

26. oligopeptide-transporting ATPase, EC 3.6.3.23
   H2O [cytosol] + ATP [cytosol] + Ala-Gln [extracellular space] -> ADP [cytosol] + Phosphate [cytosol] + H+ [cytosol] + Ala-Gln [cytosol]
   Genes: MethanothrixSoehngeniiGP6.CDS.924 and MethanothrixSoehngeniiGP6.CDS.924_mRNA

27. Dipeptide transport via ABC system (met-ala), EC 3.A.1.5.-
   H2O [cytosol] + ATP [cytosol] + met-L-ala-L [extracellular space] -> ADP [cytosol] + Phosphate [cytosol] + H+ [cytosol] + met-L-ala-L [cytosol]
   Genes: MethanothrixSoehngeniiGP6.CDS.924 and MethanothrixSoehngeniiGP6.CDS.924_mRNA

28. nonpolar-amino-acid-transporting ATPase, EC 3.6.3.22
   H2O [cytosol] + ATP [cytosol] + L-Valine [extracellular space] -> ADP [cytosol] + Phosphate [cytosol] + H+ [cytosol] + L-Valine [cytosol]
   Genes: MethanothrixSoehngeniiGP6.CDS.2621_mRNA and MethanothrixSoehngeniiGP6.CDS.2621

29. Dipeptide transport via ABC system (gly-asn), EC 3.A.1.5.-
   H2O [cytosol] + ATP [cytosol] + gly-asn-L [extracellular space] -> ADP [cytosol] + Phosphate [cytosol] + H+ [cytosol] + gly-asn-L [cytosol]
   Genes: MethanothrixSoehngeniiGP6.CDS.924 and MethanothrixSoehngeniiGP6.CDS.924_mRNA

30. oligopeptide-transporting ATPase, EC 3.6.3.23
   H2O [cytosol] + ATP [cytosol] + Ala-His [extracellular space] -> ADP [cytosol] + Phosphate [cytosol] + H+ [cytosol] + Ala-His [cytosol]
   Genes: MethanothrixSoehngeniiGP6.CDS.924 and MethanothrixSoehngeniiGP6.CDS.924_mRNA

31. Tetrathionate transport in via proton symport
   H+ [extracellular space] + Tetrathionate [extracellular space] <-> H+ [cytosol] + Tetrathionate [cytosol]

32. Methane Transport
   Methane [extracellular space] <-> Methane [cytosol]

33. D-lactate transport via proton symport (periplasm)
   H+ [extracellular space] + D-Lactate [extracellular space] <-> H+ [cytosol] + D-Lactate [cytosol]

34. Transport of dicarboxylates, extracellular, EC 2.A.56.-.-
   H+ [extracellular space] + Fumarate [extracellular space] -> H+ [cytosol] + Fumarate [cytosol]

35. AMP transport in/out via proton symport
   AMP [extracellular space] + H+ [extracellular space] -> AMP [cytosol] + H+ [cytosol]

36. chorismate transport in/out via proton symport
   H+ [extracellular space] + Chorismate [extracellular space] -> H+ [cytosol] + Chorismate [cytosol]

37. folate transport via proton simport
   H+ [extracellular space] + Folate [extracellular space] -> H+ [cytosol] + Folate [cytosol]

38. GMP transport via proton symport
   H+ [extracellular space] + GMP [extracellular space] -> H+ [cytosol] + GMP [cytosol]

39. ZN2t4
   Zn2+ [cytosol] + H+ [extracellular space] + K+ [extracellular space] <-> Zn2+ [extracellular space] + H+ [cytosol] + K+ [cytosol]
   Genes: MethanothrixSoehngeniiGP6.CDS.294_mRNA and MethanothrixSoehngeniiGP6.CDS.294

40. Zn2+:proton symport
   Zn2+ [extracellular space] + H+ [extracellular space] -> Zn2+ [cytosol] + H+ [cytosol]
   Genes: MethanothrixSoehngeniiGP6.CDS.669 and MethanothrixSoehngeniiGP6.CDS.669_mRNA

41. formate transport in via proton symport
   Formate [extracellular space] + H+ [extracellular space] <-> Formate [cytosol] + H+ [cytosol]
   Genes: MethanothrixSoehngeniiGP6.CDS.2633_mRNA and MethanothrixSoehngeniiGP6.CDS.2633

42. TRANS-RXN-213.ce
   Formate [cytosol] + Oxalate [extracellular space] <-> Formate [extracellular space] + Oxalate [cytosol]
   Genes: MethanothrixSoehngeniiGP6.CDS.1162 and MethanothrixSoehngeniiGP6.CDS.1162_mRNA

43. cytochrome oxidase cbb3 (Ubiquinol-8: 2 protons)
   cytochrome-cbb-red [cytosol] + 0.5 O2 [cytosol] + 4 H+ [cytosol] -> cytochrome-cbb-ox [cytosol] + H2O [cytosol] + 2 H+ [extracellular space]

44. cytochrome oxidase cbb3 (Ubiquinol-8: 2 protons)
   Ubiquinol-8 [cytosol] + cytochrome-cbb-ox [cytosol] -> 2 H+ [extracellular space] + Ubiquinone-8 [cytosol] + cytochrome-cbb-red [cytosol]